One subsystem of AGORA 1.03 Parabacteroides merdae ATCC 43184, a genome-scale metabolic model of Parabacteroides merdae ATCC 43184: 17 reactions and 9 genes.

reaction | equation | compartment | EC | gene rule | PMID
L-aspartate oxidase | L-aspartate(1-) + H2O + O2 -> Hydrogen peroxide + Ammonium + Oxaloacetate | cytosol | 1.4.3.16, 1.4.3.2 | 411477.4.peg.2642 | -
L-aspartate oxidase | L-aspartate(1-) + Fumarate -> H+ + Iminoaspartate + Succinate | cytosol | 1.5.99 | - | -
quinolinate synthase | Dihydroxyacetone phosphate + Iminoaspartate -> 2 H2O + phosphate + quinolinate(2-) | cytosol | 2.5.1.72 | 411477.4.peg.2632 | -
Nicotinate-Nucleotide Diphosphorylase (Carboxylating) | 2 H+ + 5-Phospho-alpha-D-ribose 1-diphosphate + quinolinate(2-) -> CO2 + Nicotinate D-ribonucleotide + Diphosphate | cytosol | 2.4.2.19 | 411477.4.peg.697 | -
Nicotinate-Nucleotide Adenylyltransferase | ATP + H+ + Nicotinate D-ribonucleotide -> Deamino-NAD+ + Diphosphate | cytosol | 2.7.7.1, 2.7.7.18 | 411477.4.peg.2880 | -
NAD synthase (nh3) | ATP + Deamino-NAD+ + Ammonium -> AMP + H+ + NAD+ + Diphosphate | cytosol | 6.3.1.5, 6.3.5.1 | 411477.4.peg.2202 | -
NAD Synthase (Glutamine-Hydrolysing) | ATP + Deamino-NAD+ + L-glutamine + H2O -> AMP + L-glutamate(1-) + H+ + NAD+ + Diphosphate | cytosol | 6.3.5.1 | 411477.4.peg.2202 | -
Nicotinate-nucleotide dimethylbenzimidazole phosphoribosyltransferase | 5,6-Dimethylbenzimidazole + Nicotinate D-ribonucleotide -> N1-(5-Phospho-alpha-D-ribosyl)-5,6-dimethylbenzimidazole + H+ + Nicotinate | cytosol | 2.4.2.21 | 411477.4.peg.978 | -
NAPRTase | H+ + Nicotinate + 5-Phospho-alpha-D-ribose 1-diphosphate -> Nicotinate D-ribonucleotide + Diphosphate | cytosol | 2.4.2.11 | - | -
nucleotide phosphatase | H+ + Nicotinate + alpha-D-Ribose 1-phosphate <-> Nicotinate D-ribonucleoside + phosphate | cytosol | 2.4.2.1 | 411477.4.peg.1059 or 411477.4.peg.2958 | -
L-aspartate oxidase | L-aspartate(1-) + O2 -> Hydrogen peroxide + H+ + Iminoaspartate | cytosol | 1.4.3.16 | 411477.4.peg.2642 | -
L-aspartate oxidase | L-aspartate(1-) + FMN -> Reduced FMN + H+ + Iminoaspartate | cytosol | - | 411477.4.peg.2642 | -
NAD Kinase | ATP + NAD+ -> ADP + H+ + NADP+ | cytosol | 2.7.1.23 | 411477.4.peg.2842 | -
NAD kinase (dTTP) | dTTP + NAD+ -> dTDP + H+ + NADP+ | cytosol | 2.7.1.23 | 411477.4.peg.2842 | -
NAD Nucleosidase | H2O + NAD+ -> ADPribose + H+ + Nicotinamide | cytosol | 3.2.2.5, 3.2.2.6, 3.5.1.- | - | -
nicotinamidase | H2O + Nicotinamide -> Nicotinate + Ammonium | cytosol | 3.5.1.19 | - | -
Purine-Nucleoside Phosphorylase | phosphate + N-Ribosylnicotinamide <-> H+ + Nicotinamide + alpha-D-Ribose 1-phosphate | cytosol | 2.4.2, 2.4.2.1 | 411477.4.peg.1059 or 411477.4.peg.2958 | -

Genes: 411477.4.peg.2642, 411477.4.peg.2842, 411477.4.peg.2202, 411477.4.peg.2880, 411477.4.peg.978, 411477.4.peg.697, 411477.4.peg.1059, 411477.4.peg.2958, 411477.4.peg.2632

Subsystem: NAD metabolism